SRR9222398.asm1 (Gibbons-Lab/2021_microbiome_course_data): Glycine, serine and threonine metabolism
Organism: an organism or community that the file does not name
6 reactions and 7 genes.
The model file names no subsystems; reactions are grouped by the subsystem or pathway that their identifiers have in BiGG, VMH, KEGG or MetaCyc, so a group may be only a fragment of its pathway.

- Glycine + H+ + Succinyl-CoA ⇌ 5-Amino-4-oxopentanoate + CO2 + CoA in the cytosol. ALAS, no gene assigned.
- Choline + NADP+ → Betaine aldehyde + H+ + NADPH in the cytosol. CHOLD3, encoded by k141_33_53 or k141_57_27.
- Betaine aldehyde + H2O + NAD+ → Glycine betaine + 2 H+ + NADH in the cytosol. Betaine-aldehyde dehydrogenase (EC 1.2.1.8), encoded by k141_19_5.
- Hydrogen sulfide + L-Serine ⇌ L-Cysteine + H2O in the cytosol. L-cysteine (EC 4.2.1.22, 4.4.1.1), encoded by k141_129_19.
- L-Serine ⇌ D-Serine in the cytosol. Serine racemase (EC 5.1.1.10, 5.1.1.18), encoded by k141_26_12 or k141_46_1.
- L-Serine → H+ + Ammonia + Pyruvate in the cytosol. L-serine ammonia-lyase (EC 4.3.1.15, 4.3.1.17, 4.3.1.19), encoded by k141_151_70.

Genes: k141_19_5, k141_33_53, k141_57_27, k141_129_19, k141_26_12, k141_46_1, k141_151_70